Microbial metabolism in diverse environments - Klebsiella pneumoniae subsp. pneumoniae KPNIH31 (part 3 of 3)
KEGG pathway kpy01120
Organism: Klebsiella pneumoniae subsp. pneumoniae KPNIH31 (Prokaryotes > Bacteria > Enterobacteria > Klebsiella)
Projected from a reference pathway through KEGG orthologs, so not all of it need apply to this organism.

Further reactions
(R)-Lactate <=> Pyruvate. (R)-Lactate + NAD+ <=> Pyruvate + NADH + H+ (R00704, EC 1.1.1.28). Catalysed by D-lactate dehydrogenase (quinone): KPNIH31_17290; D-lactate dehydrogenase: KPNIH31_11295.
Ethanol <=> Acetaldehyde. Ethanol + NADP+ <=> Acetaldehyde + NADPH + H+ (R00746, EC 1.1.1.2). Catalysed by alcohol/geraniol dehydrogenase (NADP+): KPNIH31_05195; alcohol dehydrogenase (NADP+): KPNIH31_25235.
Ethanol <=> Acetaldehyde. Ethanol + NAD+ <=> Acetaldehyde + NADH + H+ (R00754, EC 1.1.1.1). Catalysed by S-(hydroxymethyl)glutathione dehydrogenase / alcohol dehydrogenase: KPNIH31_13965; alcohol dehydrogenase: KPNIH31_18705; acetaldehyde dehydrogenase / alcohol dehydrogenase: KPNIH31_15425; alcohol dehydrogenase, propanol-preferring: adhP (KPNIH31_13440); alcohol dehydrogenase: KPNIH31_00310.
D-Fructose 1-phosphate <=> Glycerone phosphate. D-Fructose 1-phosphate <=> Glycerone phosphate + D-Glyceraldehyde (R02568, EC 4.1.2.13). Catalysed by fructose-bisphosphate aldolase, class II: KPNIH31_00255, KPNIH31_05830, KPNIH31_21515; fructose-bisphosphate aldolase, class I: KPNIH31_17180.
D-Glucose 1-phosphate <=> alpha-D-Glucose. D-Glucose 1-phosphate + H2O <=> alpha-D-Glucose + Orthophosphate (R00947, EC 3.1.3.10). Catalysed by glucose-1-phosphatase: KPNIH31_09405; glucose-1-phosphatase: KPNIH31_00170.
alpha-D-Glucose <=> beta-D-Glucose (R01602, EC 5.1.3.3). Catalysed by aldose 1-epimerase: galM (KPNIH31_08080).
beta-D-Glucose <=> beta-D-Glucose 6-phosphate. ATP + beta-D-Glucose <=> ADP + beta-D-Glucose 6-phosphate (R01600, EC 2.7.1.2). Catalysed by glucokinase: glk (KPNIH31_18435).
alpha-D-Glucose <=> alpha-D-Glucose 6-phosphate. ATP + alpha-D-Glucose <=> ADP + alpha-D-Glucose 6-phosphate (R01786, EC 2.7.1.2). Catalysed by glucokinase: glk.
D-Glucose 1-phosphate <=> alpha-D-Glucose 6-phosphate (R00959, EC 5.4.2.2). Catalysed by phosphoglucomutase: KPNIH31_07820.
Butanal <=> Butanoyl-CoA. Butanal + CoA + NAD+ <=> Butanoyl-CoA + NADH + H+ (R01172, EC 1.2.1.10). Catalysed by acetaldehyde dehydrogenase / alcohol dehydrogenase: KPNIH31_15425; acetaldehyde dehydrogenase: KPNIH31_14640.
myo-Inositol <=> 2,4,6/3,5-Pentahydroxycyclohexanone. myo-Inositol + NAD+ <=> 2,4,6/3,5-Pentahydroxycyclohexanone + NADH + H+ (R01183, EC 1.1.1.18). Catalysed by myo-inositol 2-dehydrogenase / D-chiro-inositol 1-dehydrogenase: KPNIH31_05235, KPNIH31_06700.
2,4,6/3,5-Pentahydroxycyclohexanone <=> 3D-3,5/4-Trihydroxycyclohexane-1,2-dione. 2,4,6/3,5-Pentahydroxycyclohexanone <=> 3D-3,5/4-Trihydroxycyclohexane-1,2-dione + H2O (R02782, EC 4.2.1.44). Catalysed by inosose dehydratase: KPNIH31_05225, KPNIH31_06685, KPNIH31_13125.
3D-3,5/4-Trihydroxycyclohexane-1,2-dione <=> 5-Deoxy-D-glucuronate. 3D-3,5/4-Trihydroxycyclohexane-1,2-dione + H2O <=> 5-Deoxy-D-glucuronate (R08603, EC 3.7.1.22). Catalysed by 3D-(3,5/4)-trihydroxycyclohexane-1,2-dione acylhydrolase (decyclizing): KPNIH31_05240.
5-Deoxy-D-glucuronate <=> 2-Deoxy-5-keto-D-gluconic acid (R08503, EC 5.3.1.30). Catalysed by 5-deoxy-glucuronate isomerase: KPNIH31_05265.
2-Deoxy-5-keto-D-gluconic acid <=> 2-Deoxy-5-keto-D-gluconic acid 6-phosphate. 2-Deoxy-5-keto-D-gluconic acid + ATP <=> 2-Deoxy-5-keto-D-gluconic acid 6-phosphate + ADP (R05661, EC 2.7.1.92). Catalysed by 5-dehydro-2-deoxygluconokinase: KPNIH31_05250.
Benzoyl phosphate <=> Benzoate. Benzoyl phosphate + H2O <=> Benzoate + Orthophosphate (R01421, EC 3.6.1.7). Catalysed by acylphosphatase: KPNIH31_09285.
D-Glucuronate <=> D-Fructuronate (R01482, EC 5.3.1.12). Catalysed by glucuronate isomerase: KPNIH31_22625.
Pyridoxine <=> Pyridoxal. Pyridoxine + NADP+ <=> Pyridoxal + NADPH + H+ (R01708, EC 1.1.1.65). Catalysed by pyridoxine 4-dehydrogenase: KPNIH31_21090.
Pyridoxamine <=> Pyridoxal. Pyridoxamine + H2O + Oxygen <=> Pyridoxal + Ammonia + Hydrogen peroxide (R01710, EC 1.4.3.5). Catalysed by pyridoxamine 5'-phosphate oxidase: KPNIH31_14085.
Pyridoxine <=> Pyridoxal. Pyridoxine + Oxygen <=> Pyridoxal + Hydrogen peroxide (R01711, EC 1.4.3.5). Catalysed by pyridoxamine 5'-phosphate oxidase: KPNIH31_14085.
L-Homoserine <=> O-Phospho-L-homoserine. ATP + L-Homoserine <=> ADP + O-Phospho-L-homoserine (R01771, EC 2.7.1.39). Catalysed by homoserine kinase: KPNIH31_04225.
O-Phospho-L-homoserine <=> L-Threonine. O-Phospho-L-homoserine + H2O <=> L-Threonine + Orthophosphate (R01466, EC 4.2.3.1). Catalysed by threonine synthase: KPNIH31_04220.
L-Threonine <=> Glycine. L-Threonine <=> Glycine + Acetaldehyde (R00751, EC 4.1.2.48). Catalysed by threonine aldolase: KPNIH31_08815.
L-Homoserine <=> L-Aspartate 4-semialdehyde. L-Homoserine + NAD+ <=> L-Aspartate 4-semialdehyde + NADH + H+ (R01773, EC 1.1.1.3). Catalysed by bifunctional aspartokinase / homoserine dehydrogenase 1: thrA; bifunctional aspartokinase / homoserine dehydrogenase 2: metL.
L-Homoserine <=> L-Aspartate 4-semialdehyde. L-Homoserine + NADP+ <=> L-Aspartate 4-semialdehyde + NADPH + H+ (R01775, EC 1.1.1.3). Catalysed by bifunctional aspartokinase / homoserine dehydrogenase 1: thrA; bifunctional aspartokinase / homoserine dehydrogenase 2: metL.
L-Homoserine <=> O-Succinyl-L-homoserine. Succinyl-CoA + L-Homoserine <=> CoA + O-Succinyl-L-homoserine (R01777, EC 2.3.1.46). Catalysed by homoserine O-succinyltransferase/O-acetyltransferase: KPNIH31_01285.
Pectin <=> Pectate. Pectin + n H2O <=> n Methanol + Pectate (R02362, EC 3.1.1.11). Catalysed by pectinesterase: KPNIH31_08215.
4-(4-Deoxy-alpha-D-gluc-4-enuronosyl)-D-galacturonate <=> 5-Dehydro-4-deoxy-D-glucuronate. 4-(4-Deoxy-alpha-D-gluc-4-enuronosyl)-D-galacturonate <=> 2 5-Dehydro-4-deoxy-D-glucuronate (R04382, EC 4.2.2.6). Catalysed by oligogalacturonide lyase: KPNIH31_21060.
L-Rhamnose <=> L-Rhamnulose (R02437, EC 5.3.1.14). Catalysed by L-rhamnose isomerase: KPNIH31_00340.
L-Rhamnulose <=> L-Rhamnulose 1-phosphate. ATP + L-Rhamnulose <=> ADP + L-Rhamnulose 1-phosphate (R03014, EC 2.7.1.5). Catalysed by rhamnulokinase: KPNIH31_00345.
L-Rhamnulose 1-phosphate <=> (S)-Lactaldehyde + Glycerone phosphate. L-Rhamnulose 1-phosphate <=> Glycerone phosphate + (S)-Lactaldehyde (R02263, EC 4.1.2.19). Catalysed by rhamnulose-1-phosphate aldolase: KPNIH31_00335.
(S)-Lactaldehyde <=> (S)-Lactate. (S)-Lactaldehyde + NAD+ + H2O <=> (S)-Lactate + NADH + H+ (R01446, EC 1.2.1.22). Catalysed by lactaldehyde dehydrogenase / glycolaldehyde dehydrogenase: KPNIH31_11570.
(S)-Lactate <=> Pyruvate. (S)-Lactate + NAD+ <=> Pyruvate + NADH + H+ (R00703, EC 1.1.1.27). Catalysed by L-lactate dehydrogenase: ldh (KPNIH31_12325).
L-Rhamnonate <=> 2-Dehydro-3-deoxy-L-rhamnonate. L-Rhamnonate <=> 2-Dehydro-3-deoxy-L-rhamnonate + H2O (R03774, EC 4.2.1.90). Catalysed by L-rhamnonate dehydratase: KPNIH31_17710.
2-Dehydro-3-deoxy-L-rhamnonate <=> (S)-Lactaldehyde. 2-Dehydro-3-deoxy-L-rhamnonate <=> (S)-Lactaldehyde + Pyruvate (R02261, EC 4.1.2.53). Catalysed by 2-dehydro-3-deoxy-L-rhamnonate aldolase: KPNIH31_17700.
D-Mannonate <=> D-Fructuronate. D-Mannonate + NAD+ <=> D-Fructuronate + NADH + H+ (R02454, EC 1.1.1.57). Catalysed by fructuronate reductase: KPNIH31_12030.
4-Hydroxyphenylacetate <=> 3,4-Dihydroxyphenylacetate. 4-Hydroxyphenylacetate + Oxygen + NADH + H+ <=> 3,4-Dihydroxyphenylacetate + NAD+ + H2O (R02698, EC 1.14.14.9). Catalysed by 4-hydroxyphenylacetate 3-monooxygenase: KPNIH31_04690; flavin reductase (NADH): hpaC (KPNIH31_04695).
N-Succinyl-LL-2,6-diaminoheptanedioate <=> LL-2,6-Diaminoheptanedioate. N-Succinyl-LL-2,6-diaminoheptanedioate + H2O <=> Succinate + LL-2,6-Diaminoheptanedioate (R02734, EC 3.5.1.18). Catalysed by succinyl-diaminopimelate desuccinylase: KPNIH31_18795.
LL-2,6-Diaminoheptanedioate <=> meso-2,6-Diaminoheptanedioate (R02735, EC 5.1.1.7). Catalysed by diaminopimelate epimerase: dapF (KPNIH31_00840).
meso-2,6-Diaminoheptanedioate <=> L-Lysine. meso-2,6-Diaminoheptanedioate <=> L-Lysine + CO2 (R00451, EC 4.1.1.20). Catalysed by diaminopimelate decarboxylase: KPNIH31_20980.
Oxamate + Carbamoyl phosphate <=> Oxalureate. Carbamoyl phosphate + Oxamate <=> Orthophosphate + Oxalureate (R02937, EC 2.1.3.5). Catalysed by oxamate carbamoyltransferase: KPNIH31_12985.
L-Fucose <=> L-Fuculose (R03163, EC 5.3.1.25, 5.3.1.3). Catalysed by L-fucose/D-arabinose isomerase: fucI (KPNIH31_20545).
L-Fuculose <=> L-Fuculose 1-phosphate. ATP + L-Fuculose <=> ADP + L-Fuculose 1-phosphate (R03241, EC 2.7.1.51). Catalysed by L-fuculokinase: KPNIH31_20550.
L-Fuculose 1-phosphate <=> (S)-Lactaldehyde + Glycerone phosphate. L-Fuculose 1-phosphate <=> Glycerone phosphate + (S)-Lactaldehyde (R02262, EC 4.1.2.17). Catalysed by L-fuculose-phosphate aldolase: KPNIH31_20530.
D-Fructose <=> D-Fructose 1-phosphate. Protein N(pi)-phospho-L-histidine + D-Fructose <=> Protein histidine + D-Fructose 1-phosphate (R03232, EC 2.7.1.202). Catalysed by fructose PTS system EIIA component: KPNIH31_12830; fructose PTS system EIIB component: KPNIH31_12825; fructose PTS system EIIBC or EIIC component: KPNIH31_12820, KPNIH31_17435.
2-Carboxy-2,5-dihydro-5-oxofuran-2-acetate <=> 3-Carboxy-cis,cis-muconate (R03307, EC 5.5.1.2). Catalysed by 3-carboxy-cis,cis-muconate cycloisomerase: KPNIH31_11790.
2-Carboxy-2,5-dihydro-5-oxofuran-2-acetate <=> 2-Oxo-2,3-dihydrofuran-5-acetate. 2-Carboxy-2,5-dihydro-5-oxofuran-2-acetate <=> 2-Oxo-2,3-dihydrofuran-5-acetate + CO2 (R03470, EC 4.1.1.44). Catalysed by 4-carboxymuconolactone decarboxylase: KPNIH31_00470, KPNIH31_11800, KPNIH31_12390, KPNIH31_21305.
D-Allose 6-phosphate <=> D-Allulose 6-phosphate (R09030, EC 5.3.1.6). Catalysed by ribose 5-phosphate isomerase B: KPNIH31_09925.
D-Allulose 6-phosphate <=> D-Fructose 6-phosphate (R09031, EC 5.1.3.-). Catalysed by D-allulose-6-phosphate 3-epimerase: KPNIH31_12690, KPNIH31_12835.
Geraniol <=> Geranial. Geraniol + NADP+ <=> Geranial + NADPH + H+ (R03581, EC 1.1.1.183). Catalysed by alcohol/geraniol dehydrogenase (NADP+): KPNIH31_05195.
7-Methyl-3-oxo-6-octenoyl-CoA <=> 5-Methylhex-4-enoyl-CoA + Acetyl-CoA. 7-Methyl-3-oxo-6-octenoyl-CoA + CoA <=> 5-Methylhex-4-enoyl-CoA + Acetyl-CoA (R08091, EC 2.3.1.16). Catalysed by acetyl-CoA acyltransferase: fadA, fadI.
(2E)-5-Methylhexa-2,4-dienoyl-CoA <=> 3-Hydroxy-5-methylhex-4-enoyl-CoA. (2E)-5-Methylhexa-2,4-dienoyl-CoA + H2O <=> 3-Hydroxy-5-methylhex-4-enoyl-CoA (R08093, EC 4.2.1.17). Catalysed by enoyl-CoA hydratase: KPNIH31_11425; 3-hydroxyacyl-CoA dehydrogenase / enoyl-CoA hydratase / 3-hydroxybutyryl-CoA epimerase: fadJ; 3-hydroxyacyl-CoA dehydrogenase / enoyl-CoA hydratase / 3-hydroxybutyryl-CoA epimerase / enoyl-CoA isomerase: fadB.
3-Hydroxy-5-methylhex-4-enoyl-CoA <=> 5-Methyl-3-oxo-4-hexenoyl-CoA. 3-Hydroxy-5-methylhex-4-enoyl-CoA + NAD+ <=> 5-Methyl-3-oxo-4-hexenoyl-CoA + NADH + H+ (R08094, EC 1.1.1.35). Catalysed by 3-hydroxyacyl-CoA dehydrogenase / enoyl-CoA hydratase / 3-hydroxybutyryl-CoA epimerase: fadJ; 3-hydroxyacyl-CoA dehydrogenase / enoyl-CoA hydratase / 3-hydroxybutyryl-CoA epimerase / enoyl-CoA isomerase: fadB.
5-Methyl-3-oxo-4-hexenoyl-CoA <=> 3-Methylcrotonyl-CoA. 5-Methyl-3-oxo-4-hexenoyl-CoA + CoA <=> 3-Methylcrotonyl-CoA + Acetyl-CoA (R08095, EC 2.3.1.16). Catalysed by acetyl-CoA acyltransferase: fadA, fadI.
2-Aminoethylphosphonate <=> Phosphonoacetaldehyde. 2-Aminoethylphosphonate + Pyruvate <=> Phosphonoacetaldehyde + L-Alanine (R04152, EC 2.6.1.37). Catalysed by 2-aminoethylphosphonate-pyruvate transaminase: KPNIH31_25450.
O-Phospho-L-serine <=> 3-Phosphonooxypyruvate. O-Phospho-L-serine + 2-Oxoglutarate <=> 3-Phosphonooxypyruvate + L-Glutamate (R04173, EC 2.6.1.52). Catalysed by phosphoserine aminotransferase: KPNIH31_08985.
2,3,4,5-Tetrahydrodipicolinate <=> (2S,4S)-4-Hydroxy-2,3,4,5-tetrahydrodipicolinate. 2,3,4,5-Tetrahydrodipicolinate + NAD+ + H2O <=> (2S,4S)-4-Hydroxy-2,3,4,5-tetrahydrodipicolinate + NADH + H+ (R04198, EC 1.17.1.8). Catalysed by 4-hydroxy-tetrahydrodipicolinate reductase: KPNIH31_04025.
2,3,4,5-Tetrahydrodipicolinate <=> (2S,4S)-4-Hydroxy-2,3,4,5-tetrahydrodipicolinate. 2,3,4,5-Tetrahydrodipicolinate + NADP+ + H2O <=> (2S,4S)-4-Hydroxy-2,3,4,5-tetrahydrodipicolinate + NADPH + H+ (R04199, EC 1.17.1.8). Catalysed by 4-hydroxy-tetrahydrodipicolinate reductase: KPNIH31_04025.
3-Chloro-cis,cis-muconate <=> Protoanemonin. 3-Chloro-cis,cis-muconate <=> Protoanemonin + Hydrochloric acid + CO2 (R05390, EC 5.5.1.1). Catalysed by muconate cycloisomerase: KPNIH31_13550.
Protoanemonin <=> cis-Acetylacrylate. Protoanemonin + H2O <=> cis-Acetylacrylate (R05510, EC 3.1.1.45). Catalysed by carboxymethylenebutenolidase: KPNIH31_00930.
2,3,4,5-Tetrahydrodipicolinate <=> N-Succinyl-2-L-amino-6-oxoheptanedioate. Succinyl-CoA + 2,3,4,5-Tetrahydrodipicolinate + H2O <=> CoA + N-Succinyl-2-L-amino-6-oxoheptanedioate (R04365, EC 2.3.1.117). Catalysed by 2,3,4,5-tetrahydropyridine-2,6-dicarboxylate N-succinyltransferase: dapD (KPNIH31_03255), KPNIH31_18360.
N-Succinyl-LL-2,6-diaminoheptanedioate <=> N-Succinyl-2-L-amino-6-oxoheptanedioate. N-Succinyl-LL-2,6-diaminoheptanedioate + 2-Oxoglutarate <=> N-Succinyl-2-L-amino-6-oxoheptanedioate + L-Glutamate (R04475, EC 2.6.1.17). Catalysed by acetylornithine/N-succinyldiaminopimelate aminotransferase: argD (KPNIH31_23740).
(1E,3E)-4-Hydroxybuta-1,3-diene-1,2,4-tricarboxylate <=> (1E)-4-Oxobut-1-ene-1,2,4-tricarboxylate. (1E)-4-Oxobut-1-ene-1,2,4-tricarboxylate <=> (1E,3E)-4-Hydroxybuta-1,3-diene-1,2,4-tricarboxylate (R07839, EC 5.3.2.8). Catalysed by 4-oxalomesaconate tautomerase: KPNIH31_25370.
cis-4-Carboxymethylenebut-2-en-4-olide <=> 2-Maleylacetate. cis-4-Carboxymethylenebut-2-en-4-olide + H2O <=> 2-Maleylacetate (R03893, EC 3.1.1.45). Catalysed by carboxymethylenebutenolidase: KPNIH31_00930.
4-Methylmuconolactone <=> 3-Methyl-cis,cis-hexadienedioate (R05300, EC 5.5.1.1). Catalysed by muconate cycloisomerase: KPNIH31_13550.
trans-3-Chloro-2-propene-1-ol <=> trans-3-Chloroallyl aldehyde. trans-3-Chloro-2-propene-1-ol + NAD+ <=> trans-3-Chloroallyl aldehyde + NADH + H+ (R05233, EC 1.1.1.1). Catalysed by S-(hydroxymethyl)glutathione dehydrogenase / alcohol dehydrogenase: KPNIH31_13965; acetaldehyde dehydrogenase / alcohol dehydrogenase: KPNIH31_15425; alcohol dehydrogenase, propanol-preferring: adhP; alcohol dehydrogenase: KPNIH31_00310.
cis-3-Chloro-2-propene-1-ol <=> cis-3-Chloroallyl aldehyde. cis-3-Chloro-2-propene-1-ol + NAD+ <=> cis-3-Chloroallyl aldehyde + NADH + H+ (R05234, EC 1.1.1.1). Catalysed by S-(hydroxymethyl)glutathione dehydrogenase / alcohol dehydrogenase: KPNIH31_13965; acetaldehyde dehydrogenase / alcohol dehydrogenase: KPNIH31_15425; alcohol dehydrogenase, propanol-preferring: adhP; alcohol dehydrogenase: KPNIH31_00310.
Phenylacetaldehyde <=> Phenylacetic acid. Phenylacetaldehyde + NAD+ + H2O <=> Phenylacetic acid + NADH + H+ (R02536, EC 1.2.1.39). Catalysed by phenylacetaldehyde dehydrogenase: KPNIH31_06900, KPNIH31_11325.
Benzoylacetyl-CoA <=> Benzoyl-CoA. Benzoylacetyl-CoA + CoA <=> Benzoyl-CoA + Acetyl-CoA (R05506, EC 2.3.1.16). Catalysed by acetyl-CoA acyltransferase: fadA, fadI.
3-(2,3-Dihydroxyphenyl)propanoate <=> 2-Hydroxy-6-oxonona-2,4-diene-1,9-dioate. 3-(2,3-Dihydroxyphenyl)propanoate + Oxygen <=> 2-Hydroxy-6-oxonona-2,4-diene-1,9-dioate (R04376, EC 1.13.11.16). Catalysed by 2,3-dihydroxyphenylpropionate 1,2-dioxygenase: mhpB.
3-(3-Hydroxyphenyl)propanoic acid <=> 3-(2,3-Dihydroxyphenyl)propanoate. 3-(3-Hydroxyphenyl)propanoic acid + Oxygen + NADH + H+ <=> 3-(2,3-Dihydroxyphenyl)propanoate + H2O + NAD+ (R06786, EC 1.14.13.127). Catalysed by 3-(3-hydroxy-phenyl)propionate hydroxylase: mhpA.
Phenylpropanoate <=> cis-3-(Carboxy-ethyl)-3,5-cyclo-hexadiene-1,2-diol. Phenylpropanoate + Oxygen + NADH + H+ <=> cis-3-(Carboxy-ethyl)-3,5-cyclo-hexadiene-1,2-diol + NAD+ (R06782, EC 1.14.12.19). Catalysed by 3-phenylpropionate/trans-cinnamate dioxygenase ferredoxin reductase component: KPNIH31_21580.
4-Chlorocatechol <=> 3-Chloro-cis,cis-muconate. 4-Chlorocatechol + Oxygen <=> 3-Chloro-cis,cis-muconate (R04258, EC 1.13.11.1). Catalysed by catechol 1,2-dioxygenase: KPNIH31_13540.
Lactoyl-CoA <=> (S)-Lactate. Lactoyl-CoA + Acetate <=> (S)-Lactate + Acetyl-CoA (R05508, EC 2.8.3.1). Catalysed by propionate CoA-transferase: KPNIH31_12665.
cis-2-Chloro-4-carboxymethylenebut-2-en-1,4-olide <=> 2-Chloromaleylacetate. cis-2-Chloro-4-carboxymethylenebut-2-en-1,4-olide + H2O <=> 2-Chloromaleylacetate (R05511, EC 3.1.1.45). Catalysed by carboxymethylenebutenolidase: KPNIH31_00930.
trans-4-Carboxymethylenebut-2-en-4-olide <=> 2-Maleylacetate. trans-4-Carboxymethylenebut-2-en-4-olide + H2O <=> 2-Maleylacetate (R06838, EC 3.1.1.45). Catalysed by carboxymethylenebutenolidase: KPNIH31_00930.
D-Mannonate <=> 2-Dehydro-3-deoxy-D-gluconate. D-Mannonate <=> 2-Dehydro-3-deoxy-D-gluconate + H2O (R05606, EC 4.2.1.8). Catalysed by mannonate dehydratase: KPNIH31_17470, KPNIH31_23085.
2,5-Dichloro-carboxymethylenebut-2-en-4-olide <=> 2,5-Dichloro-4-oxohex-2-enedioate. 2,5-Dichloro-carboxymethylenebut-2-en-4-olide + H2O <=> 2,5-Dichloro-4-oxohex-2-enedioate (R06835, EC 3.1.1.45). Catalysed by carboxymethylenebutenolidase: KPNIH31_00930.
1-Hydroxymethylnaphthalene <=> 1-Naphthaldehyde. 1-Hydroxymethylnaphthalene + NAD+ <=> 1-Naphthaldehyde + NADH + H+ (R06917, EC 1.1.1.1). Catalysed by S-(hydroxymethyl)glutathione dehydrogenase / alcohol dehydrogenase: KPNIH31_13965; acetaldehyde dehydrogenase / alcohol dehydrogenase: KPNIH31_15425; alcohol dehydrogenase, propanol-preferring: adhP; alcohol dehydrogenase: KPNIH31_00310.
(2-Naphthyl)methanol <=> 2-Naphthaldehyde. (2-Naphthyl)methanol + NAD+ <=> 2-Naphthaldehyde + NADH + H+ (R06927, EC 1.1.1.1). Catalysed by S-(hydroxymethyl)glutathione dehydrogenase / alcohol dehydrogenase: KPNIH31_13965; acetaldehyde dehydrogenase / alcohol dehydrogenase: KPNIH31_15425; alcohol dehydrogenase, propanol-preferring: adhP; alcohol dehydrogenase: KPNIH31_00310.
Trinitrotoluene <=> 4-Hydroxylamino-2,6-dinitrotoluene. Trinitrotoluene + 2 NADPH + 2 H+ <=> 4-Hydroxylamino-2,6-dinitrotoluene + 2 NADP+ + H2O (R08014, EC 1.-.-.-). Catalysed by nitroreductase: KPNIH31_08710; N-ethylmaleimide reductase: KPNIH31_14150.
Trinitrotoluene <=> 4-Hydroxylamino-2,6-dinitrotoluene. Trinitrotoluene + 2 NADH + 2 H+ <=> 4-Hydroxylamino-2,6-dinitrotoluene + 2 NAD+ + H2O (R08017, EC 1.-.-.-). Catalysed by nitroreductase: KPNIH31_08710; N-ethylmaleimide reductase: KPNIH31_14150.
Trinitrotoluene <=> 2-Hydroxylamino-4,6-dinitrotoluene. Trinitrotoluene + 2 NADH + 2 H+ <=> 2-Hydroxylamino-4,6-dinitrotoluene + 2 NAD+ + H2O (R08042, EC 1.-.-.-). Catalysed by nitroreductase: KPNIH31_08710; N-ethylmaleimide reductase: KPNIH31_14150.
Nerol <=> cis-Citral. Nerol + NADP+ <=> cis-Citral + NADPH + H+ (R08083, EC 1.1.1.183). Catalysed by alcohol/geraniol dehydrogenase (NADP+): KPNIH31_05195.
2-Fluorobenzoate <=> 2-Fluorocyclohexadiene-cis,cis-1,2-diol-1-carboxylate. 2-Fluorobenzoate + NADH + H+ + Oxygen <=> 2-Fluorocyclohexadiene-cis,cis-1,2-diol-1-carboxylate + NAD+ (R08100, EC 1.14.12.10). Catalysed by benzoate/toluate 1,2-dioxygenase subunit alpha: KPNIH31_13535; benzoate/toluate 1,2-dioxygenase subunit beta: KPNIH31_13530; benzoate/toluate 1,2-dioxygenase reductase component: KPNIH31_13525.
2-Fluorobenzoate <=> 6-Fluorocyclohexadiene-cis,cis-1,2-diol-1-carboxylate. 2-Fluorobenzoate + NADH + H+ + Oxygen <=> 6-Fluorocyclohexadiene-cis,cis-1,2-diol-1-carboxylate + NAD+ (R08101, EC 1.14.12.10). Catalysed by benzoate/toluate 1,2-dioxygenase subunit alpha: KPNIH31_13535; benzoate/toluate 1,2-dioxygenase subunit beta: KPNIH31_13530; benzoate/toluate 1,2-dioxygenase reductase component: KPNIH31_13525.
3-Fluorocatechol <=> 2-Fluoro-cis,cis-muconate. 3-Fluorocatechol + Oxygen <=> 2-Fluoro-cis,cis-muconate (R08114, EC 1.13.11.1). Catalysed by catechol 1,2-dioxygenase: KPNIH31_13540.
5-Fluoromuconolactone <=> 2-Maleylacetate. 5-Fluoromuconolactone + H2O <=> 2-Maleylacetate + Hydrofluoric acid (R08120, EC 3.1.1.45). Catalysed by carboxymethylenebutenolidase: KPNIH31_00930.
4-Fluorocatechol <=> 3-Fluoro-cis,cis-muconate. 4-Fluorocatechol + Oxygen <=> 3-Fluoro-cis,cis-muconate (R08115, EC 1.13.11.1). Catalysed by catechol 1,2-dioxygenase: KPNIH31_13540.
3-Fluoro-cis,cis-muconate <=> 4-Fluoromuconolactone (R08116, EC 5.5.1.1). Catalysed by muconate cycloisomerase: KPNIH31_13550.
4-Fluoromuconolactone <=> 2-Maleylacetate. 4-Fluoromuconolactone + H2O <=> 2-Maleylacetate + Hydrofluoric acid (R08121, EC 3.1.1.45). Catalysed by carboxymethylenebutenolidase: KPNIH31_00930.
3-Fluorobenzoate <=> 3-Fluorocyclohexadiene-cis,cis-1,2-diol-1-carboxylate. 3-Fluorobenzoate + NADH + Oxygen + H+ <=> 3-Fluorocyclohexadiene-cis,cis-1,2-diol-1-carboxylate + NAD+ (R08108, EC 1.14.12.10). Catalysed by benzoate/toluate 1,2-dioxygenase subunit alpha: KPNIH31_13535; benzoate/toluate 1,2-dioxygenase subunit beta: KPNIH31_13530; benzoate/toluate 1,2-dioxygenase reductase component: KPNIH31_13525.
3-Fluorocyclohexadiene-cis,cis-1,2-diol-1-carboxylate <=> 3-Fluorocatechol. 3-Fluorocyclohexadiene-cis,cis-1,2-diol-1-carboxylate + NAD+ <=> 3-Fluorocatechol + NADH + CO2 + H+ (R08111, EC 1.3.1.25). Catalysed by dihydroxycyclohexadiene carboxylate dehydrogenase: benD.
3-Fluorobenzoate <=> 5-Fluorocyclohexadiene-cis,cis-1,2-diol-1-carboxylate. 3-Fluorobenzoate + NADH + H+ + Oxygen <=> 5-Fluorocyclohexadiene-cis,cis-1,2-diol-1-carboxylate + NAD+ (R08109, EC 1.14.12.10). Catalysed by benzoate/toluate 1,2-dioxygenase subunit alpha: KPNIH31_13535; benzoate/toluate 1,2-dioxygenase subunit beta: KPNIH31_13530; benzoate/toluate 1,2-dioxygenase reductase component: KPNIH31_13525.
5-Fluorocyclohexadiene-cis,cis-1,2-diol-1-carboxylate <=> 4-Fluorocatechol. 5-Fluorocyclohexadiene-cis,cis-1,2-diol-1-carboxylate + NAD+ <=> 4-Fluorocatechol + NADH + CO2 + H+ (R08112, EC 1.3.1.25). Catalysed by dihydroxycyclohexadiene carboxylate dehydrogenase: benD.
4-Fluorobenzoate <=> 4-Fluorocyclohexadiene-cis,cis-1,2-diol-1-carboxylate. 4-Fluorobenzoate + NADH + H+ + Oxygen <=> 4-Fluorocyclohexadiene-cis,cis-1,2-diol-1-carboxylate + NAD+ (R08110, EC 1.14.12.10). Catalysed by benzoate/toluate 1,2-dioxygenase subunit alpha: KPNIH31_13535; benzoate/toluate 1,2-dioxygenase subunit beta: KPNIH31_13530; benzoate/toluate 1,2-dioxygenase reductase component: KPNIH31_13525.
4-Fluorocyclohexadiene-cis,cis-1,2-diol-1-carboxylate <=> 4-Fluorocatechol. 4-Fluorocyclohexadiene-cis,cis-1,2-diol-1-carboxylate + NAD+ <=> 4-Fluorocatechol + NADH + CO2 + H+ (R08113, EC 1.3.1.25). Catalysed by dihydroxycyclohexadiene carboxylate dehydrogenase: benD.
Tetrachlorocatechol <=> Tetrachloro-cis,cis-muconate. Tetrachlorocatechol + Oxygen <=> Tetrachloro-cis,cis-muconate (R09134, EC 1.13.11.1). Catalysed by catechol 1,2-dioxygenase: KPNIH31_13540.
2,3,5-Trichlorodienelactone <=> 2,3,5-Trichloromaleylacetate. 2,3,5-Trichlorodienelactone + H2O <=> 2,3,5-Trichloromaleylacetate (R09136, EC 3.1.1.45). Catalysed by carboxymethylenebutenolidase: KPNIH31_00930.
3-Chloro-2-methyldienelactone <=> 3-Chloro-2-methylmaleylacetate. 3-Chloro-2-methyldienelactone + H2O <=> 3-Chloro-2-methylmaleylacetate (R09220, EC 3.1.1.45). Catalysed by carboxymethylenebutenolidase: KPNIH31_00930.
2-Chloro-5-methyl-cis-dienelactone <=> 2-Chloro-5-methylmaleylacetate. 2-Chloro-5-methyl-cis-dienelactone + H2O <=> 2-Chloro-5-methylmaleylacetate (R09222, EC 3.1.1.45). Catalysed by carboxymethylenebutenolidase: KPNIH31_00930.
Gallate <=> 1,2,3-Trihydroxybenzene. Gallate <=> 1,2,3-Trihydroxybenzene + CO2 (R03247, EC 4.1.1.59). Catalysed by gallate decarboxylase subunit C: KPNIH31_10120.
Gallate <=> (1E)-4-Oxobut-1-ene-1,2,4-tricarboxylate. Gallate + Oxygen <=> (1E)-4-Oxobut-1-ene-1,2,4-tricarboxylate (R09565, EC 1.13.11.57). Catalysed by gallate dioxygenase: KPNIH31_25390.
Ethanol <=> Acetaldehyde. Ethanol + Ubiquinone <=> Acetaldehyde + Ubiquinol (R09479, EC 1.1.5.5). Catalysed by alcohol dehydrogenase (quinone), cytochrome c subunit: KPNIH31_14450.
1D-chiro-Inositol <=> 1-Keto-D-chiro-inositol. 1D-chiro-Inositol + NAD+ <=> 1-Keto-D-chiro-inositol + NADH + H+ (R09951, EC 1.1.1.369). Catalysed by myo-inositol 2-dehydrogenase / D-chiro-inositol 1-dehydrogenase: KPNIH31_05235, KPNIH31_06700.
1-Keto-D-chiro-inositol <=> 2,4,6/3,5-Pentahydroxycyclohexanone (R09952, EC 5.3.99.11). Catalysed by 2-keto-myo-inositol isomerase: KPNIH31_05275.
Methanesulfonic acid <=> Sulfite. Methanesulfonic acid + Reduced FMN + Oxygen <=> FMN + Sulfite + H2O + Formaldehyde (R10206, EC 1.14.14.34, 1.14.14.5). Catalysed by FMN reductase: KPNIH31_09160; alkanesulfonate monooxygenase: KPNIH31_09150, KPNIH31_14605, KPNIH31_20505.
2-Amino-2-deoxy-D-gluconate <=> D-Glucosaminate-6-phosphate. 2-Amino-2-deoxy-D-gluconate + Protein N(pi)-phospho-L-histidine <=> D-Glucosaminate-6-phosphate + Protein histidine (R10407, EC 2.7.1.203). Catalysed by D-glucosaminate PTS system EIIA component: KPNIH31_18245; D-glucosaminate PTS system EIIB component: KPNIH31_18240; D-glucosaminate PTS system EIIC component: KPNIH31_18235; D-glucosaminate PTS system EIID component: KPNIH31_18230.
2,6-Dihydroxybenzoate <=> Resorcinol. 2,6-Dihydroxybenzoate <=> Resorcinol + CO2 (R11353, EC 4.1.1.103). Catalysed by gamma-resorcylate decarboxylase: KPNIH31_00680.
Oxamate <=> Ammonia + Oxalate. Oxamate + H2O <=> Oxalate + Ammonia (R11617, EC 3.5.1.126). Catalysed by oxamate amidohydrolase: KPNIH31_12975.
3,24-Dioxocholest-4-en-26-oyl-CoA <=> 3-Oxochol-4-en-24-oyl-CoA. 3,24-Dioxocholest-4-en-26-oyl-CoA + CoA <=> 3-Oxochol-4-en-24-oyl-CoA + Propanoyl-CoA (R13467, EC 2.3.1.16). Catalysed by acetyl-CoA acyltransferase: fadA, fadI.
3,22-Dioxochol-4-en-24-oyl-CoA <=> 3-Oxopregnene-20-carboxyl-CoA. 3,22-Dioxochol-4-en-24-oyl-CoA + CoA <=> 3-Oxopregnene-20-carboxyl-CoA + Acetyl-CoA (R13471, EC 2.3.1.16). Catalysed by acetyl-CoA acyltransferase: fadA, fadI.
3-[(3aS,4S,5R,7aS)-5-Hydroxy-7a-methyl-1-oxooctahydro-1H-inden-4-yl]-3-oxopropanoyl-CoA <=> (3aS,4S,5R,7aS)-5-Hydroxy-7a-methyl-1-oxooctahydro-1H-indene-4-carboxyl-CoA + Acetyl-CoA. 3-[(3aS,4S,5R,7aS)-5-Hydroxy-7a-methyl-1-oxooctahydro-1H-inden-4-yl]-3-oxopropanoyl-CoA + CoA <=> (3aS,4S,5R,7aS)-5-Hydroxy-7a-methyl-1-oxooctahydro-1H-indene-4-carboxyl-CoA + Acetyl-CoA (R13479, EC 2.3.1.16). Catalysed by acetyl-CoA acyltransferase: fadA, fadI.
9-Carboxy-6-methyl-3,7-dioxononanoyl-CoA <=> 7-Carboxy-4-methyl-5-oxoheptanoyl-CoA. 9-Carboxy-6-methyl-3,7-dioxononanoyl-CoA + CoA <=> 7-Carboxy-4-methyl-5-oxoheptanoyl-CoA + Acetyl-CoA (R13483, EC 2.3.1.16). Catalysed by acetyl-CoA acyltransferase: fadA, fadI.

Other genes on the map
KPNIH31_20555: hypothetical protein [K02431; EC 5.1.3.29]
KPNIH31_19045: 2Fe-2S ferredoxin [K04755]
KPNIH31_20995: cupin [K26933; EC 4.2.99.25]

Modules complete in this genome
Formaldehyde assimilation, ribulose monophosphate pathway (M00345)
Pentose phosphate pathway (Pentose phosphate cycle) (M00004)
Pentose phosphate pathway, oxidative phase, glucose-6P => ribulose-5P (M00006)
Pentose phosphate pathway, non-oxidative phase, fructose-6P => ribose-5P (M00007)
Entner-Doudoroff pathway, glucose-6P => glyceraldehyde-3P + pyruvate (M00008)
Assimilatory sulfate reduction, sulfate => H2S (M00176)
Homoprotocatechuate degradation, homoprotocatechuate => 2-oxohept-3-enedioate (M00533)
Trans-cinnamate degradation, trans-cinnamate => acetyl-CoA (M00545)
Ascorbate degradation, ascorbate => D-xylulose-5P (M00550)
Assimilatory nitrate reduction, nitrate => ammonia (M00531)
Dissimilatory nitrate reduction, nitrate => ammonia (M00530)
Benzoate degradation, benzoate => catechol / methylbenzoate => methylcatechol (M00551)
Catechol ortho-cleavage, catechol => 3-oxoadipate (M00568)
Galacturonate degradation, bacteria, galacturonate => pyruvate + glyceraldehyde-3P (M00631)
Phosphate acetyltransferase-acetate kinase pathway, acetyl-CoA => acetate (M00579)
Pentose phosphate pathway, archaea, fructose-6P => ribose-5P (M00580)
CAM (Crassulacean acid metabolism), dark (M00168)
Phenylacetate degradation, phenylaxetate => acetyl-CoA/succinyl-CoA (M00878)
Lysine degradation, bacteria, L-lysine => succinate (M00956)
